Arginine and proline metabolism in an organism or community that the file does not name
Subsystem of iLB1025 (pwendering/respiration_modelling), a genome-scale metabolic model of an organism or community that the file does not name. It holds 11 reactions and 12 genes.
The model file names no subsystems; reactions are grouped by the subsystem or pathway that their identifiers have in BiGG, VMH, KEGG or MetaCyc, so a group may be only a fragment of its pathway.

reaction | equation | compartment | EC | gene rule | PMID
P5CR_c: pyrroline-5-carboxylate reductase | (S)-1-Pyrroline-5-carboxylate + 2 H+ + NADPH -> NADP+ + L-Proline | cytoplasm | 1.5.1.2 | 311399 | -
MTRK_c: S-methyl-5-thioribose kinase | 5-Methylthio-D-ribose + ATP -> S-Methyl-5-thio-5-deoxy-D-ribose 1-phosphate + ADP + H+ | cytoplasm | 2.7.1.100 | 301199 | -
MTRI_c: S-methyl-5-thioribose-1-phosphate isomerase | S-Methyl-5-thio-5-deoxy-D-ribose 1-phosphate -> S-Methyl-5-thio-D-ribulose 1-phosphate | cytoplasm | 5.3.1.23 | 301199 | -
MDRPD_c: 5-Methylthio-5-deoxy-D-ribulose 1-phosphate dehydratase | S-Methyl-5-thio-D-ribulose 1-phosphate -> 2,3-Diketo-5-methylthiopentyl-1-phosphate + H2O | cytoplasm | 4.2.1.109 | 311347 | -
ARGSS_c: argininosuccinate synthase | L-Aspartate + ATP + L-Citrulline -> AMP + N-(L-Arginino)succinate + H+ + Diphosphate | cytoplasm | 6.3.4.5 | 302227 | -
AGMT_m: Agmatinase | Agmatine + H2O -> Putrescine + Urea | mitochondrion | 3.5.3.11 | 307317 | -
ORNDC_c: Ornithine decarboxylase | H+ + Ornithine -> CO2 + Putrescine | cytoplasm | 4.1.1.17 | 305645 or 300045 | -
SPMS_c: S-adenosylmethioninamine:putrescine 3-aminopropyltransferase | S-Adenosylmethioninamine + Putrescine -> 5'-Methylthioadenosine + H+ + Spermidine | cytoplasm | 2.5.1.16 | 308399 or 309404 | -
ARGDC_c: Arginine decarboxylase | L-Arginine + H+ -> Agmatine + CO2 | cytoplasm | 4.1.1.19 | 304059 | -
ADMDC_c: Adenosylmethionine decarboxylase | S-Adenosyl-L-methionine + H+ -> S-Adenosylmethioninamine + CO2 | cytoplasm | 4.1.1.50 | 302845 | -
P5CR_m: pyrroline-5-carboxylate reductase | (S)-1-Pyrroline-5-carboxylate + 2 H+ + NADPH -> NADP+ + L-Proline | mitochondrion | 1.5.1.2 | 307276 | -